One subsystem of SRR9274983.asm1 (Gibbons-Lab/2021_microbiome_course_data), a genome-scale metabolic model of an organism or community that the file does not name: 14 reactions and 12 genes.
The model file names no subsystems; reactions are grouped by the subsystem or pathway that their identifiers have in BiGG, VMH, KEGG or MetaCyc, so a group may be only a fragment of its pathway.

reaction | equation | compartment | EC | gene rule | PMID
Sedoheptulose 1,7-bisphosphate D-glyceraldehyde-3-phosphate-lyase | Sedoheptulose 1,7-bisphosphate <=> Dihydroxyacetone phosphate + D-Erythrose 4-phosphate | cytosol | 4.1.2.13 | k141_52_2 | -
Transaldolase | Glyceraldehyde 3-phosphate + Sedoheptulose 7-phosphate <=> D-Erythrose 4-phosphate + D-Fructose 6-phosphate | cytosol | 2.2.1.2 | k141_137_63 | -
Transketolase | D-Erythrose 4-phosphate + D-Xylulose 5-phosphate <=> D-Fructose 6-phosphate + Glyceraldehyde 3-phosphate | cytosol | 2.2.1.1 | k141_137_62 | -
Transketolase | Alpha-D-Ribose 5-phosphate + D-Xylulose 5-phosphate <=> Glyceraldehyde 3-phosphate + Sedoheptulose 7-phosphate | cytosol | 2.2.1.1 | k141_137_62 | -
Glucose 6-phosphate dehydrogenase | D-Glucose 6-phosphate + NADP+ <=> 6-phospho-D-glucono-1,5-lactone + H+ + NADPH | cytosol | 1.1.1.363, 1.1.1.49 | k141_153_4 | -
6-phosphogluconolactonase | 6-phospho-D-glucono-1,5-lactone + H2O => 6-Phospho-D-gluconate + H+ | cytosol | 3.1.1.31 | k141_153_2 or k141_153_4 or k141_76_20 | -
6-phosphogluconate dehydratase | 6-Phospho-D-gluconate => 2-Dehydro-3-deoxy-D-gluconate 6-phosphate + H2O | cytosol | 4.2.1.12 | k141_134_45 | -
2-dehydro-3-deoxy-phosphogluconate aldolase | 2-Dehydro-3-deoxy-D-gluconate 6-phosphate => Glyceraldehyde 3-phosphate + Pyruvate | cytosol | 4.1.2.14, 4.1.2.55 | - | -
Phosphogluconate dehydrogenase | 6-Phospho-D-gluconate + NADP+ => CO2 + NADPH + D-Ribulose 5-phosphate | cytosol | 1.1.1.351, 1.1.1.44 | k141_119_1 | -
Ribulose 5-phosphate 3-epimerase | D-Ribulose 5-phosphate <=> D-Xylulose 5-phosphate | cytosol | 5.1.3.1 | k141_96_48 | -
Phosphoketolase (xylulose-5-phosphate utilizing) | Phosphate + D-Xylulose 5-phosphate => Acetyl phosphate + Glyceraldehyde 3-phosphate + H2O | cytosol | - | k141_172_88 | -
Ribose-5-phosphate isomerase | Alpha-D-Ribose 5-phosphate <=> D-Ribulose 5-phosphate | cytosol | 5.3.1.6 | k141_162_13 | -
Glucose 6 phosphate isomerase | D-Glucose 6-phosphate <=> Beta D glucose 6 phosphate | cytosol | 5.1.3.15, 5.3.1.9 | k141_156_12 | -
Beta-D-Glucose-6-phosphate NADP+ 1-oxoreductase | Beta D glucose 6 phosphate + NADP+ => 6-phospho-D-glucono-1,5-lactone + H+ + NADPH | cytosol | 1.1.1.363, 1.1.1.49 | k141_153_4 | -

Genes: k141_134_45, k141_52_2, k141_153_4, k141_156_12, k141_119_1, k141_153_2, k141_76_20, k141_172_88, k141_96_48, k141_162_13, k141_137_63, k141_137_62

Subsystem: Pentose phosphate pathway